Cardiolipin Biosynthesis CL(i-14:0/18:0/i-20:0/i-22:0) (SMP0698382)

Organism: Rattus norvegicus
Category: Metabolite Pathway / Metabolic
Propagated by homology from SMP0240320

Description:
Cardiolipin (CL) is an important component of the inner mitochondrial membrane where it constitutes about 20% of the total lipid composition. It is essential for the optimal function of numerous enzymes that are involved in mitochondrial energy metabolism (Wikipedia). Cardiolipin biosynthesis occurs mainly in the mitochondria, but there also exists an alternative synthesis route for CDP-diacylglycerol that takes place in the endoplasmic reticulum. This second route may supplement this pathway. All membrane-localized enzymes are coloured dark green in the image. First, dihydroxyacetone phosphate (or glycerone phosphate) from glycolysis is used by the cytosolic enzyme glycerol-3-phosphate dehydrogenase [NAD(+)] to synthesize sn-glycerol 3-phosphate. Second, the mitochondrial outer membrane enzyme glycerol-3-phosphate acyltransferase esterifies an acyl-group to the sn-1 position of sn-glycerol 3-phosphate to form 1-acyl-sn-glycerol 3-phosphate (lysophosphatidic acid or LPA). Third, the enzyme 1-acyl-sn-glycerol-3-phosphate acyltransferase converts LPA into phosphatidic acid (PA or 1,2-diacyl-sn-glycerol 3-phosphate) by esterifying an acyl-group to the sn-2 position of the glycerol backbone. PA is then transferred to the inner mitochondrial membrane to continue cardiolipin synthesis. Fourth, magnesium-dependent phosphatidate cytidylyltransferase catalyzes the conversion of PA into CDP-diacylglycerol. Fifth, CDP-diacylglycerol--glycerol-3-phosphate 3-phosphatidyltransferase synthesizes phosphatidylglycerophosphate (PGP). Sixth, phosphatidylglycerophosphatase and protein-tyrosine phosphatase dephosphorylates PGP to form phosphatidylglycerol (PG). Last, cardiolipin synthase catalyzes the synthesis of cardiolipin by transferring a phosphatidyl group from a second CDP-diacylglycerol to PG. It requires a divalent metal cation cofactor.

References:
PMID 15057822, PMID 22673903, PMID 15489334, PMID 15632090